One subsystem of EMBL GEMs Anaeroglobus geminatus F0357, a genome-scale metabolic model of Anaeroglobus geminatus F0357: 70 reactions and 19 genes.
The model file names no subsystems; reactions are grouped by the subsystem or pathway that their identifiers have in BiGG, VMH, KEGG or MetaCyc, so a group may be only a fragment of its pathway.

1. 1,2 diacylglycerol transport via flipping (periplasm to cytoplasm, n-C14:1)
   1,2-Diacyl-sn-glycerol (ditetradec-7-enoyl, n-C14:1) [periplasm] → 1,2-Diacyl-sn-glycerol (ditetradec-7-enoyl, n-C14:1) [cytosol]

2. 1,2 diacylglycerol transport via flipping (periplasm to cytoplasm, n-C16:1)
   1,2-Diacyl-sn-glycerol (dihexadec-9-enoyl, n-C16:1) [periplasm] → 1,2-Diacyl-sn-glycerol (dihexadec-9-enoyl, n-C16:1) [cytosol]

3. 1,2 diacylglycerol transport via flipping (periplasm to cytoplasm, n-C18:1)
   1,2-Diacyl-sn-glycerol (dioctadec-11-enoyl, n-C18:1) [periplasm] → 1,2-Diacyl-sn-glycerol (dioctadec-11-enoyl, n-C18:1) [cytosol]

4. 2-Acyl-sn-glycero-3-phosphatidate (n-C16:1) transporter via facilitated diffusion (periplasm)
   2-hexadec-9-enoyl-sn-glycerol 3-phosphate [periplasm] → 2-hexadec-9-enoyl-sn-glycerol 3-phosphate [cytosol]

5. 2-Acyl-sn-glycero-3-phosphoethanolamine (n-C14:1) transporter via facilitated diffusion (periplasm)
   2-Acyl-sn-glycero-3-phosphoethanolamine (n-C14:1) [periplasm] → 2-Acyl-sn-glycero-3-phosphoethanolamine (n-C14:1) [cytosol]

6. 2-Acyl-sn-glycero-3-phosphoglycerol (n-C12:0) transporter via facilitated diffusion (periplasm)
   2-Acyl-sn-glycero-3-phosphoglycerol (n-C12:0) [periplasm] → 2-Acyl-sn-glycero-3-phosphoglycerol (n-C12:0) [cytosol]

7. 2-Acyl-sn-glycero-3-phosphoglycerol (n-C14:0) transporter via facilitated diffusion (periplasm)
   2-Acyl-sn-glycero-3-phosphoglycerol (n-C14:0) [periplasm] → 2-Acyl-sn-glycero-3-phosphoglycerol (n-C14:0) [cytosol]

8. 2-Acyl-sn-glycero-3-phosphoglycerol (n-C14:1) transporter via facilitated diffusion (periplasm)
   2-Acyl-sn-glycero-3-phosphoglycerol (n-C14:1) [periplasm] → 2-Acyl-sn-glycero-3-phosphoglycerol (n-C14:1) [cytosol]

9. 2-Acyl-sn-glycero-3-phosphoglycerol (n-C16:0) transporter via facilitated diffusion (periplasm)
   2-Acyl-sn-glycero-3-phosphoglycerol (n-C16:0) [periplasm] → 2-Acyl-sn-glycero-3-phosphoglycerol (n-C16:0) [cytosol]

10. 2-Acyl-sn-glycero-3-phosphoglycerol (n-C18:0) transporter via facilitated diffusion (periplasm)
   2-Acyl-sn-glycero-3-phosphoglycerol (n-C18:0) [periplasm] → 2-Acyl-sn-glycero-3-phosphoglycerol (n-C18:0) [cytosol]

11. 4 hydroxyphenylacetate transport in via proton symport periplasm
   H+ [periplasm] + 4-Hydroxyphenylacetate [periplasm] → H+ [cytosol] + 4-Hydroxyphenylacetate [cytosol]
   Genes: WP_006790948.1

12. Acetoacetate transport via proton symport  (periplasm)
   Acetoacetate [periplasm] + H+ [periplasm] ⇌ Acetoacetate [cytosol] + H+ [cytosol]
   Genes: WP_006789927.1

13. N-acetylmuramate transport via PEP:Pyr PTS (periplasm)
   Phosphoenolpyruvate [cytosol] + N-Acetylmuramate [periplasm] → N-acetylmuramate 6-phosphate [cytosol] + Pyruvate [cytosol]

14. Adenine transport via proton symport (reversible) (periplasm)
   Adenine [periplasm] + H+ [periplasm] ⇌ Adenine [cytosol] + H+ [cytosol]
   Genes: WP_006790139.1

15. Butyrate transport via proton symport, reversible (periplasm)
   Butyrate (n-C4:0) [periplasm] + H+ [periplasm] ⇌ Butyrate (n-C4:0) [cytosol] + H+ [cytosol]
   Genes: WP_006789927.1

16. Benzoate transport in via proton symport (periplasm)
   H+ [periplasm] + Benzoate [periplasm] → H+ [cytosol] + Benzoate [cytosol]
   Genes: WP_006789594.1

17. L-Cysteinylglycine (Cys-Gly) transport via ABC system (periplasm)
   ATP [cytosol] + H2O [cytosol] + Cys-Gly [periplasm] → ADP [cytosol] + Cys-Gly [cytosol] + H+ [cytosol] + Phosphate [cytosol]

18. L-carnitine outward transport (H+ antiport)
   L-Carnitine [periplasm] + H+ [periplasm] ⇌ L-Carnitine [cytosol] + H+ [cytosol]

19. D-alanine transport in via proton symport (periplasm)
   D-Alanine [periplasm] + H+ [periplasm] → D-Alanine [cytosol] + H+ [cytosol]

20. Enterochelin transport (secretion)
   Enterochelin [cytosol] + H+ [periplasm] → H+ [cytosol] + Enterochelin [periplasm]

21. D-galacturonate transport via proton symport, reversible (periplasm)
   D-Galacturonate [periplasm] + H+ [periplasm] ⇌ D-Galacturonate [cytosol] + H+ [cytosol]

22. D-glucarate transport via proton symport, reversible (periplasm)
   D-Glucarate [periplasm] + H+ [periplasm] ⇌ D-Glucarate [cytosol] + H+ [cytosol]

23. D-glucuronate transport via proton symport, reversible (periplasm)
   D-Glucuronate [periplasm] + H+ [periplasm] ⇌ D-Glucuronate [cytosol] + H+ [cytosol]

24. L-glutamine transport via ABC system (periplasm), EC 3.6.3.21
   ATP [cytosol] + H2O [cytosol] + L-Glutamine [periplasm] → ADP [cytosol] + L-Glutamine [cytosol] + H+ [cytosol] + Phosphate [cytosol]
   Genes: (WP_006790474.1 and WP_006790475.1) or (WP_006789179.1 and WP_006790474.1 and WP_006790475.1) or (WP_006789181.1 and WP_006790474.1 and WP_006790475.1)

25. Na+/glutamate symport (periplasm)
   L-Glutamate [periplasm] + Sodium [periplasm] → L-Glutamate [cytosol] + Sodium [cytosol]
   Genes: WP_006789476.1

26. Glycerol transport via channel (periplasm)
   Glycerol [cytosol] ⇌ Glycerol [periplasm]
   Genes: none (spontaneous)

27. Guanine transport in via proton symport (periplasm)
   Guanine [periplasm] + H+ [periplasm] → Guanine [cytosol] + H+ [cytosol]
   Genes: WP_006790139.1

28. H2O transport via diffusion (periplasm)
   H2O [periplasm] ⇌ H2O [cytosol]
   Genes: none (spontaneous)

29. Hydrogen transport diffusion (periplasm)
   H2 [periplasm] ⇌ H2 [cytosol]
   Genes: none (spontaneous)

30. Hexanoate transport via proton symport, reversible (periplasm)
   H+ [periplasm] + Hexanoate (n-C6:0) [periplasm] ⇌ H+ [cytosol] + Hexanoate (n-C6:0) [cytosol]
   Genes: WP_006789927.1

31. Hypoxanthine transport in via proton symport (periplasm)
   H+ [periplasm] + Hypoxanthine [periplasm] → H+ [cytosol] + Hypoxanthine [cytosol]
   Genes: WP_006790139.1

32. Hypoxanthine transport (periplasm)
   Hypoxanthine [periplasm] ⇌ Hypoxanthine [cytosol]

33. KDO(2)-lipid IV A transport via ABC system (periplasm)
   ATP [cytosol] + H2O [cytosol] + KDO(2)-lipid IV(A) [cytosol] → ADP [cytosol] + H+ [cytosol] + Phosphate [cytosol] + KDO(2)-lipid IV(A) [periplasm]
   Genes: WP_006789381.1 or WP_006790885.1

34. Melibiose transport in via antiport (periplasm)
   Melibiose [cytosol] + H+ [periplasm] → H+ [cytosol] + Melibiose [periplasm]

35. Phosphatidate transport via ABC system (n-C16:1, periplasm)
   ATP [cytosol] + H2O [cytosol] + 1,2-dihexadec-9-enoyl-sn-glycerol 3-phosphate [cytosol] → ADP [cytosol] + H+ [cytosol] + Phosphate [cytosol] + 1,2-dihexadec-9-enoyl-sn-glycerol 3-phosphate [periplasm]
   Genes: WP_006789381.1 or WP_006790885.1

36. Phosphatidate transport via ABC system (n-C18:1, periplasm)
   ATP [cytosol] + H2O [cytosol] + 1,2-dioctadec-11-enoyl-sn-glycerol 3-phosphate [cytosol] → ADP [cytosol] + H+ [cytosol] + Phosphate [cytosol] + 1,2-dioctadec-11-enoyl-sn-glycerol 3-phosphate [periplasm]
   Genes: WP_006789381.1 or WP_006790885.1

37. Phosphatidylethanolamine transport via ABC system (n-C12:0, periplasm)
   ATP [cytosol] + H2O [cytosol] + Phosphatidylethanolamine (didodecanoyl, n-C12:0) [cytosol] → ADP [cytosol] + H+ [cytosol] + Phosphate [cytosol] + Phosphatidylethanolamine (didodecanoyl, n-C12:0) [periplasm]
   Genes: WP_006789381.1 or WP_006790885.1

38. Phosphatidylethanolamine transport via ABC system (n-C14:0, periplasm)
   ATP [cytosol] + H2O [cytosol] + Phosphatidylethanolamine (ditetradecanoyl, n-C14:0) [cytosol] → ADP [cytosol] + H+ [cytosol] + Phosphate [cytosol] + Phosphatidylethanolamine (ditetradecanoyl, n-C14:0) [periplasm]
   Genes: WP_006789381.1 or WP_006790885.1

39. Phosphatidylethanolamine transport via ABC system (n-C14:1, periplasm)
   ATP [cytosol] + H2O [cytosol] + Phosphatidylethanolamine (ditetradec-7-enoyl, n-C14:1) [cytosol] → ADP [cytosol] + H+ [cytosol] + Phosphate [cytosol] + Phosphatidylethanolamine (ditetradec-7-enoyl, n-C14:1) [periplasm]
   Genes: WP_006789381.1 or WP_006790885.1

40. Phosphatidylethanolamine transport via ABC system (n-C16:0, periplasm)
   ATP [cytosol] + H2O [cytosol] + Phosphatidylethanolamine (dihexadecanoyl, n-C16:0) [cytosol] → ADP [cytosol] + H+ [cytosol] + Phosphate [cytosol] + Phosphatidylethanolamine (dihexadecanoyl, n-C16:0) [periplasm]
   Genes: WP_006789381.1 or WP_006790885.1

41. Phosphatidylethanolamine transport via ABC system (n-C16:1, periplasm)
   ATP [cytosol] + H2O [cytosol] + Phosphatidylethanolamine (dihexadec-9enoyl, n-C16:1) [cytosol] → ADP [cytosol] + H+ [cytosol] + Phosphate [cytosol] + Phosphatidylethanolamine (dihexadec-9enoyl, n-C16:1) [periplasm]
   Genes: WP_006789381.1 or WP_006790885.1

42. Phosphatidylethanolamine transport via ABC system (n-C18:0, periplasm)
   ATP [cytosol] + H2O [cytosol] + Phosphatidylethanolamine (dioctadecanoyl, n-C18:0) [cytosol] → ADP [cytosol] + H+ [cytosol] + Phosphate [cytosol] + Phosphatidylethanolamine (dioctadecanoyl, n-C18:0) [periplasm]
   Genes: WP_006789381.1 or WP_006790885.1

43. Phosphatidylethanolamine transport via ABC system (n-C18:1, periplasm)
   ATP [cytosol] + H2O [cytosol] + Phosphatidylethanolamine (dioctadec-11-enoyl, n-C18:1) [cytosol] → ADP [cytosol] + H+ [cytosol] + Phosphate [cytosol] + Phosphatidylethanolamine (dioctadec-11-enoyl, n-C18:1) [periplasm]
   Genes: WP_006789381.1 or WP_006790885.1

44. Phosphatidylglycerol transport via ABC system (n-C12:0, periplasm)
   ATP [cytosol] + H2O [cytosol] + Phosphatidylglycerol (didodecanoyl, n-C12:0) [cytosol] → ADP [cytosol] + H+ [cytosol] + Phosphate [cytosol] + Phosphatidylglycerol (didodecanoyl, n-C12:0) [periplasm]
   Genes: WP_006789381.1 or WP_006790885.1

45. Phosphatidylglycerol transport via ABC system (n-C14:0, periplasm)
   ATP [cytosol] + H2O [cytosol] + Phosphatidylglycerol (ditetradecanoyl, n-C14:0) [cytosol] → ADP [cytosol] + H+ [cytosol] + Phosphate [cytosol] + Phosphatidylglycerol (ditetradecanoyl, n-C14:0) [periplasm]
   Genes: WP_006789381.1 or WP_006790885.1

46. Phosphatidylglycerol transport via ABC system (n-C14:1, periplasm)
   ATP [cytosol] + H2O [cytosol] + Phosphatidylglycerol (ditetradec-7-enoyl, n-C14:1) [cytosol] → ADP [cytosol] + H+ [cytosol] + Phosphate [cytosol] + Phosphatidylglycerol (ditetradec-7-enoyl, n-C14:1) [periplasm]
   Genes: WP_006789381.1 or WP_006790885.1

47. Phosphatidylglycerol transport via ABC system (n-C16:0, periplasm)
   ATP [cytosol] + H2O [cytosol] + Phosphatidylglycerol (dihexadecanoyl, n-C16:0) [cytosol] → ADP [cytosol] + H+ [cytosol] + Phosphate [cytosol] + Phosphatidylglycerol (dihexadecanoyl, n-C16:0) [periplasm]
   Genes: WP_006789381.1 or WP_006790885.1

48. Phosphatidylglycerol transport via ABC system (n-C16:1, periplasm)
   ATP [cytosol] + H2O [cytosol] + Phosphatidylglycerol (dihexadec-9-enoyl, n-C16:1) [cytosol] → ADP [cytosol] + H+ [cytosol] + Phosphate [cytosol] + Phosphatidylglycerol (dihexadec-9-enoyl, n-C16:1) [periplasm]
   Genes: WP_006789381.1 or WP_006790885.1

49. Phosphatidylglycerol transport via ABC system (n-C18:0, periplasm)
   ATP [cytosol] + H2O [cytosol] + Phosphatidylglycerol (dioctadecanoyl, n-C18:0) [cytosol] → ADP [cytosol] + H+ [cytosol] + Phosphate [cytosol] + Phosphatidylglycerol (dioctadecanoyl, n-C18:0) [periplasm]
   Genes: WP_006789381.1 or WP_006790885.1

50. Phosphatidylglycerol transport via ABC system (n-C18:1, periplasm)
   ATP [cytosol] + H2O [cytosol] + Phosphatidylglycerol (dioctadec-11-enoyl, n-C18:1) [cytosol] → ADP [cytosol] + H+ [cytosol] + Phosphate [cytosol] + Phosphatidylglycerol (dioctadec-11-enoyl, n-C18:1) [periplasm]
   Genes: WP_006789381.1 or WP_006790885.1

51. Phosphatidylglycerophosphate transport via ABC system (n-C12:0, periplasm)
   ATP [cytosol] + H2O [cytosol] + Phosphatidylglycerophosphate (didodecanoyl, n-C12:0) [cytosol] → ADP [cytosol] + H+ [cytosol] + Phosphate [cytosol] + Phosphatidylglycerophosphate (didodecanoyl, n-C12:0) [periplasm]
   Genes: WP_006789381.1 or WP_006790885.1

52. Phosphatidylglycerophosphate transport via ABC system (n-C14:0, periplasm)
   ATP [cytosol] + H2O [cytosol] + Phosphatidylglycerophosphate (ditetradecanoyl, n-C14:0) [cytosol] → ADP [cytosol] + H+ [cytosol] + Phosphate [cytosol] + Phosphatidylglycerophosphate (ditetradecanoyl, n-C14:0) [periplasm]
   Genes: WP_006789381.1 or WP_006790885.1

53. Phosphatidylglycerophosphate transport via ABC system (n-C14:1, periplasm)
   ATP [cytosol] + H2O [cytosol] + Phosphatidylglycerophosphate (ditetradec-7-enoyl, n-C14:1) [cytosol] → ADP [cytosol] + H+ [cytosol] + Phosphate [cytosol] + Phosphatidylglycerophosphate (ditetradec-7-enoyl, n-C14:1) [periplasm]
   Genes: WP_006789381.1 or WP_006790885.1

54. Phosphatidylglycerophosphate transport via ABC system (n-C16:0, periplasm)
   ATP [cytosol] + H2O [cytosol] + Phosphatidylglycerophosphate (dihexadecanoyl, n-C16:0) [cytosol] → ADP [cytosol] + H+ [cytosol] + Phosphate [cytosol] + Phosphatidylglycerophosphate (dihexadecanoyl, n-C16:0) [periplasm]
   Genes: WP_006789381.1 or WP_006790885.1

55. Phosphatidylglycerophosphate transport via ABC system (n-C18:0, periplasm)
   ATP [cytosol] + H2O [cytosol] + Phosphatidylglycerophosphate (dioctadecanoyl, n-C18:0) [cytosol] → ADP [cytosol] + H+ [cytosol] + Phosphate [cytosol] + Phosphatidylglycerophosphate (dioctadecanoyl, n-C18:0) [periplasm]
   Genes: WP_006789381.1 or WP_006790885.1

56. L-serine reversible transport via proton symport (periplasm)
   H+ [periplasm] + L-Serine [periplasm] ⇌ H+ [cytosol] + L-Serine [cytosol]

57. L-serine via sodium symport (periplasm)
   Sodium [periplasm] + L-Serine [periplasm] → Sodium [cytosol] + L-Serine [cytosol]
   Genes: WP_006789534.1

58. L-arginine transport via ABC system (periplasm), EC 3.6.3.21
   ATP [cytosol] + H2O [cytosol] + L-Arginine [periplasm] → ADP [cytosol] + L-Arginine [cytosol] + H+ [cytosol] + Phosphate [cytosol]
   Genes: WP_006790474.1 and WP_006790475.1

59. L-arginine transport out via proton antiport (cytoplasm to periplasm)
   L-Arginine [cytosol] + H+ [periplasm] → H+ [cytosol] + L-Arginine [periplasm]
   Genes: WP_006789644.1

60. Arsenate reversible transport via symport (periplasm)
   H+ [periplasm] + Arsenate [periplasm] ⇌ Arsenate [cytosol] + H+ [cytosol]
   Genes: WP_006789306.1

61. Arsenate transporter via sodium antiport (periplasm)
   Arsenate [cytosol] + Sodium [periplasm] → Sodium [cytosol] + Arsenate [periplasm]

62. L-cysteine uptake via ABC system (periplasm), EC 3.6.3.21
   ATP [cytosol] + H2O [cytosol] + L-Cysteine [periplasm] → ADP [cytosol] + L-Cysteine [cytosol] + H+ [cytosol] + Phosphate [cytosol]
   Genes: WP_006790474.1 and WP_006790475.1 and WP_040347464.1

63. L-cysteine export via facilitated transport
   L-Cysteine [cytosol] → L-Cysteine [periplasm]

64. Indole transport via proton symport, irreversible (periplasm)
   H+ [cytosol] + Indole [cytosol] → H+ [periplasm] + Indole [periplasm]
   Genes: WP_006790214.1 or (WP_006790213.1 and WP_006790214.1)

65. Indole transport via proton symport, reversible (periplasm)
   H+ [periplasm] + Indole [periplasm] ⇌ H+ [cytosol] + Indole [cytosol]

66. L-lysine transport via ABC system (periplasm), EC 3.6.3.21
   ATP [cytosol] + H2O [cytosol] + L-Lysine [periplasm] → ADP [cytosol] + H+ [cytosol] + L-Lysine [cytosol] + Phosphate [cytosol]
   Genes: WP_006790474.1 and WP_006790475.1

67. L-lysine transport out via proton antiport (cytoplasm to periplasm)
   L-Lysine [cytosol] + H+ [periplasm] → H+ [cytosol] + L-Lysine [periplasm]
   Genes: WP_006789644.1

68. L-lysine transport in via proton symport (periplasm)
   H+ [periplasm] + L-Lysine [periplasm] → H+ [cytosol] + L-Lysine [cytosol]
   Genes: WP_006789429.1

69. L-threonine efflux transport via proton antiport (periplasm)
   L-Threonine [cytosol] + H+ [periplasm] → H+ [cytosol] + L-Threonine [periplasm]
   Genes: WP_006790446.1

70. L-threonine  via sodium symport (periplasm)
   Sodium [periplasm] + L-Threonine [periplasm] → Sodium [cytosol] + L-Threonine [cytosol]
   Genes: WP_006789534.1

Genes: WP_006790948.1, WP_006789927.1, WP_006790139.1, WP_006790474.1, WP_006790475.1, WP_006789644.1, WP_006789306.1, WP_006789594.1, WP_040347464.1, WP_006789179.1, WP_006789181.1, WP_006789476.1, WP_006790214.1, WP_006790213.1, WP_006789381.1, WP_006790885.1, WP_006789429.1, WP_006789534.1, WP_006790446.1

Subsystem: Transport, Inner Membrane